One subsystem of Pseudomonas putida KT2440 merged with RP_model_1_4 (brsynth/rptools), a genome-scale metabolic model of Pseudomonas putida KT2440: 4 reactions and 6 genes.

reaction | equation | compartment | EC | gene rule | PMID
R1DB58FAD | acetoacetate + succinyl-CoA => acetoacetyl-CoA + succinate | cytoplasm | 2.8.3.5 | Q88I78_PSEPK and Q88I79_PSEPK | -
R43732CB3_1 | CoA + acetoacetyl-CoA => 2 acetyl-CoA | cytoplasm | 2.3.1.9 | FADA_PSEPK or Q88KS4_PSEPK | -
R43732CB3_2 | CoA + acetoacetyl-CoA <=> 2 acetyl-CoA | cytoplasm | 2.3.1.9 | Q88L84_PSEPK | -
RFE00B6AA | H(+) + NADH + acetoacetate <=> (R)-3-hydroxybutanoate + NAD(+) | cytoplasm | 1.1.1.30 | Q88IC6_PSEPK | -

Genes: Q88I78_PSEPK, Q88I79_PSEPK, FADA_PSEPK, Q88KS4_PSEPK, Q88L84_PSEPK, Q88IC6_PSEPK

Subsystem: metacyc:ketolysis